Escherichia_coli_K12_SEED_model (ErlonMendes/Engenharia-Quimica-MATLAB): genome-scale metabolic model of Escherichia coli K-12
File Opt83333.1.xml in the GitHub repository ErlonMendes/Engenharia-Quimica-MATLAB.

The model has 1768 reactions, 1646 metabolites and 1032 genes. Metabolites by compartment: cytosol 1141, extracellular 505.

Subsystems (reactions, genes):
- Reactions with no subsystem: 877, 559
- Exchange and demand reactions: 253, 0
- Purine conversions: 35, 21
- Fatty Acid Biosynthesis FASII: 34, 15
- pyrimidine conversions: 31, 16
- Folate Biosynthesis: 19, 13
- Methionine Biosynthesis: 18, 15
- KDO2-Lipid A biosynthesis: 15, 15
- TCA Cycle: 15, 15
- Branched-Chain Amino Acid Biosynthesis: 14, 11
- Heme and Siroheme Biosynthesis: 13, 10
- De Novo Purine Biosynthesis: 12, 12
- NAD and NADP cofactor biosynthesis global: 12, 12
- Pyridoxin (Vitamin B6) Biosynthesis: 10, 8
- Mevalonate Branch of Isoprenoid Biosynthesis: 10, 8
- Formaldehyde assimilation: Ribulose monophosphate pathway: 10, 9
- Coenzyme A Biosynthesis: 10, 8
- Histidine Biosynthesis: 9, 7
- Glutamine, Glutamate, Aspartate and Asparagine Biosynthesis: 9, 12
- Tryptophan synthesis: 9, 6
- Ubiquinone Biosynthesis: 8, 8
- Arginine Biosynthesis: 8, 9
- Riboflavin, FMN and FAD metabolism: 8, 6
- Glycerol and Glycerol-3-phosphate Uptake and Utilization: 8, 8
- n-Phenylalkanoic acid degradation: 8, 6
- Arginine and Ornithine Degradation: 7, 7
- Common Pathway For Synthesis of Aromatic Compounds (DAHP synthase to chorismate): 7, 12
- D-Galacturonate Utilization: 7, 6
- Lysine Biosynthesis DAP Pathway: 7, 7
- Thiamin biosynthesis: 7, 6
- Menaquinone and Phylloquinone Biosynthesis: 7, 7
- Sialic Acid Metabolism: 6, 5
- Methylcitrate cycle: 6, 6
- Pterin biosynthesis: 6, 2
- Inorganic Sulfur Assimilation: 6, 8
- Central meta-cleavage pathway of aromatic compound degradation: 6, 3
- Polyamine Metabolism: 6, 8
- LOS core oligosaccharide biosynthesis: 6, 6
- Deoxyribose and Deoxynucleoside Catabolism: 6, 4
- Pyruvate metabolism I: anaplerotic reactions, PEP: 6, 7
- L-ascorbate utilization (and related gene clusters): 6, 7
- Pentose phosphate pathway: 5, 8
- D-gluconate and ketogluconates metabolism: 5, 5
- Isoleucine degradation: 5, 8
- Glycolysis and Gluconeogenesis: 5, 9
- Maltose and Maltodextrin Utilization: 5, 5
- Proline Synthesis: 5, 4
- Cobalamin synthesis: 5, 5
- Isoprenoid Biosynthesis: 5, 4
- Phenylalanine and Tyrosine Branches from Chorismate: 5, 3
- MLST: 5, 5
- Fermentations: Mixed acid: 4, 9
- Threonine degradation: 4, 4
- D-galactarate, D-glucarate and D-glycerate catabolism: 4, 5
- dTDP-rhamnose synthesis: 4, 6
- Lactose and Galactose Uptake and Utilization: 4, 4
- Coenzyme B12 biosynthesis: 4, 2
- Phenylpropionate Degradation: 4, 3
- Methylglyoxal Metabolism: 4, 5
- Sucrose Metabolism: 4, 4
- Biotin biosynthesis: 4, 4
- Threonine and Homoserine Biosynthesis: 4, 4
- L-fucose utilization: 4, 4
- Acetyl-CoA fermentation to Butyrate: 3, 5
- Butanol Biosynthesis: 3, 7
- D-galactonate catabolism: 3, 2
- Pyruvate metabolism II: acetyl-CoA, acetogenesis from pyruvate: 3, 3
- D-Tagatose and Galactitol Utilization: 3, 3
- Serine Biosynthesis: 3, 3
- Mannose Metabolism: 3, 3
- Beta-Glucoside Metabolism: 3, 4
- Alanine biosynthesis: 3, 4
- Glycine cleavage system: 3, 4
- L-rhamnose utilization: 3, 3
- Trehalose Biosynthesis: 3, 3
- Proline, 4-hydroxyproline uptake and utilization: 3, 1
- CMP-N-acetylneuraminate Biosynthesis: 2, 2
- Colanic acid biosynthesis: 2, 2
- Inositol catabolism: 2, 1
- Glycolate, glyoxylate interconversions: 2, 2
- Siderophore enterobactin biosynthesis and ferric enterbactin transport: 2, 3
- Valine degradation: 2, 2
- L-Arabinose utilization: 2, 2
- Biphenyl Degradation: 2, 2
- Protection from Reactive Oxygen Species: 2, 4
- Threonine anaerobic catabolism gene cluster: 2, 6
- Hexitol degradation: 2, 2
- Glyoxylate bypass: 2, 3
- Respiratory dehydrogenases 1: 2, 2
- Choline and Betaine Uptake and Betaine Biosynthesis: 2, 1
- Pyruvate Alanine Serine Interconversions: 2, 2
- D-ribose utilization: 2, 3
- One-carbon metabolism by tetrahydropterines: 2, 2
- Glycerolipid and Glycerophospholipid Metabolism in Bacteria: 2, 8
- Glutathione synthesis: 2, 2
- Trehalose Uptake and Utilization: 2, 2
- Ribitol, Xylitol, Arabitol, Mannitol and Sorbitol utilization: 1, 1
- Dihydroxyacetone kinases: 1, 3
- Methicillin resistance in Staphylococci: 1, 1
- Xylose utilization: 1, 1
- Mannitol Utilization: 1, 1
- Lysine degradation: 1, 2
- Fructose utilization: 1, 1
- Protein Acetylation and Deacetylation in Bacteria: 1, 1
- Di-Inositol-Phosphate biosynthesis: 1, 1
- Leucine Degradation and HMG-CoA Metabolism: 1, 1
- D-Sorbitol(D-Glucitol) and L-Sorbose Utilization: 1, 1
- Sucrose utilization: 1, 1
- Aromatic amino acid degradation: 1, 1
- Chitin and N-acetylglucosamine utilization: 1, 2
- Calvin-Benson cycle: 1, 1
- Pyruvate:ferredoxin oxidoreductase: 1, 1
- Lipid A-Ara4N pathway ( Polymyxin resistance ): 1, 1
- Glu-tRNA(Gln) transamidation: 1, 1
- Chorismate Synthesis: 1, 2
- tRNA modification Archaea Henri: 1, 1
- Propionyl-CoA to Succinyl-CoA Module: 1, 1
- Teichoic and lipoteichoic acids biosynthesis: 1, 1
- Fermentations: Lactate: 1, 1
- N-linked Glycosylation in Bacteria: 1, 1
- Entner-Doudoroff Pathway: 1, 1
- Fructooligosaccharides(FOS) and Raffinose Utilization: 1, 1
- Phenylalanine synthesis: 1, 1
- Serine-glyoxylate cycle: 1, 1
- Propanediol utilization: 1, 1
- Formate dehydrogenase: 1, 8
- Ethanolamine utilization: 1, 2
- tRNA processing: 1, 6
- Succinate dehydrogenase: 1, 8
- Glyoxylate Synthesis: 1, 1

Biomass reaction Biomass: 40 H2O + 40 ATP + 3.28386e-06 NAD + 2.93376e-06 NADP + 2.84544e-06 CoA + 1.23518e-05 PPi + 2.77639e-06 FAD + 8.83704e-06 Pyridoxal phosphate + 5.4484e-06 S-Adenosyl-L-methionine + 6.28299e-06 AMP + 3.54057e-06 Heme + 3.95257e-05 Mn2+ + 4.92951e-06 GDP + 3.34448e-05 Zn2+ + 4.1806e-06 GTP + 7.10429e-06 GSH + 6.75128e-06 CMP + 2.26449e-05 Sulfate + 4.52899e-06 CTP + 5.13927e-06 TPP + 3.45066e-05 Cu2+ + 5.43478e-05 Ca2+ + 4.90725e-06 Tetrahydrofolate + 5.42123e-06 CDP + 6.21118e-05 Cl- + 2.41546e-05 Putrescine + 6.00528e-06 GMP + 3.6846e-05 Co2+ + 1.37677e-06 Calomide + 4.61553e-06 10-Formyltetrahydrofolate + 5.57414e-05 K+ + 5.78168e-06 Riboflavin + 9.05797e-05 Mg_Mg + 1.46886e-05 Spermidine + 4.75692e-06 5-Methyltetrahydrofolate + 2.39418e-06 Siroheme + 6.76407e-05 Bactoprenyl diphosphate + 3.88199e-05 Fe2+ + 3.88199e-05 fe3 + 0.025 DNA + 0.05 mRNA + 0.5 Protein + 6.08939e-06 ACP + 3.09674e-06 2-Demethylmenaquinone 8 + 1.49844e-05 core oligosaccharide lipid A + 3.03619e-06 Menaquinone 8 + 1.11557e-05 phosphatidylethanolamine dioctadecanoyl + 1.0725e-05 Phosphatidylglycerol dioctadecanoyl + 2.99437e-06 Ubiquinone-8 + 3.15338e-05 Peptidoglycan polymer (n subunits) + 1.15902e-05 Diisoheptadecanoylphosphatidylethanolamine + 1.15902e-05 Dianteisoheptadecanoylphosphatidylethanolamine + 1.11259e-05 Diisoheptadecanoylphosphatidylglycerol + 1.11259e-05 Dianteisoheptadecanoylphosphatidylglycerol + 5.69995e-06 Stearoylcardiolipin (B. subtilis) + 5.92698e-06 Isoheptadecanoylcardiolipin (B. subtilis) + 5.92698e-06 Anteisoheptadecanoylcardiolipin (B. subtilis) => 40 ADP + 40 Phosphate + 40 H+ + 1.37677e-06 Dimethylbenzimidazole + 1.37677e-06 Cobinamide + Biomass + 6.08939e-06 apo-ACP + 3.15338e-05 Peptidoglycan polymer (n-1 subunits)